One subsystem of NCI_H226 (SysBioChalmers/EnzymeConstrained_humanModels), a genome-scale metabolic model of Homo sapiens: 26 reactions and 52 genes.

1. HMR_4239, EC 1.2.4.2
   2-oxoadipate + CoA + NAD+ -> CO2 + glutaryl-CoA + NADH  (mitochondria)
   Genes: DLD and DLST and OGDH
   Evidence: PMID 10676873

2. HMR_4599, EC 1.2.4.2
   2-oxoadipate + H+ + lipoamide -> CO2 + S-glutaryldihydrolipoamide  (mitochondria)
   Genes: OGDH or DHTKD1 or OGDHL
   Evidence: PMID 10676873

3. HMR_6415, EC 2.3.1.61
   CoA + S-glutaryldihydrolipoamide -> dihydrolipoamide + glutaryl-CoA  (mitochondria)
   Genes: DLST
   Evidence: PMID 9620315

4. HMR_4740, EC 1.14.17.1
   1-piperideine-6-carboxylate + H+ + H2O <-> 2-aminoadipate 6-semialdehyde  (cytosol)
   Genes: MOXD1
   Evidence: PMID 3443096, 7759508, 9763470

5. HMR_4737, EC 1.2.1.31
   2-aminoadipate 6-semialdehyde + H2O + NAD+ -> 2 H+ + L-2-aminoadipate + NADH  (cytosol)
   Genes: ALDH7A1
   Evidence: PMID 2160277

6. HMR_6974
   lysine -> [protein]-L-lysine + H2O  (cytosol)

7. HMR 6975, EC 2.1.1.43
   [protein]-L-lysine + SAM -> [protein]-N6-methyl-L-lysine + SAH  (cytosol)
   Genes: (KMT2C and KMT2B) or (KMT2C and KMT2D) or KMT2E or SETD1A or SUV39H1 or DOT1L or NSD2 or KMT5B or ASH1L or KMT2A or KMT5C or SETDB2 or SETD1B or SETDB1 or ENSG00000145391 or NSD3 or SUV39H2 or NSD1 or SETMAR or EHMT1 or SETD2 or KMT5A or SMYD3 or EHMT2

8. S-Adenosyl-L-Methionine:Cytochrome-C-L-Lysine N6-Methyltransferase, EC 2.1.1.43
   [protein]-N6-methyl-L-lysine + SAM -> [protein]-N6,N6-dimethyl-L-lysine + SAH  (cytosol)
   Genes: (KMT2C and KMT2B) or (KMT2C and KMT2D) or KMT2E or SETD1A or SUV39H1 or DOT1L or NSD2 or KMT5B or ASH1L or KMT2A or KMT5C or SETDB2 or SETD1B or SETDB1 or ENSG00000145391 or NSD3 or SUV39H2 or NSD1 or SETMAR or EHMT1 or SETD2 or KMT5A or SMYD3 or EHMT2

9. S-Adenosyl-L-Methionine:Cytochrome-C-L-Lysine N6-Methyltransferase, EC 2.1.1.43
   [protein]-N6,N6-dimethyl-L-lysine + SAM -> [protein]-N6,N6,N6-trimethyl-L-lysine + SAH  (cytosol)
   Genes: (KMT2C and KMT2B) or (KMT2C and KMT2D) or KMT2E or SETD1A or SUV39H1 or DOT1L or NSD2 or KMT5B or ASH1L or KMT2A or KMT5C or SETDB2 or SETD1B or SETDB1 or ENSG00000145391 or NSD3 or SUV39H2 or NSD1 or SETMAR or EHMT1 or SETD2 or KMT5A or SMYD3 or EHMT2

10. Signal Peptidase I, EC 3.4.21.89, 3.4.-.-
   [protein]-N6,N6,N6-trimethyl-L-lysine + H2O -> 2 H+ + N6,N6,N6-trimethyl-L-lysine  (cytosol)
   Genes: SPCS1 and SPCS2 and SPCS3 and SEC11A and SEC11C

11. HMR_6979, EC 1.14.11.8
   AKG + N6,N6,N6-trimethyl-L-lysine + O2 -> 3-hydroxy-N6,N6,N6-trimethyl-L-lysine + CO2 + succinate  (cytosol)
   Genes: TMLHE

12. HMR_6980, EC 2.1.2.1
   3-hydroxy-N6,N6,N6-trimethyl-L-lysine + H+ -> 4-trimethylammoniobutanal + glycine  (cytosol)
   Genes: SHMT2

13. HMR_6981, EC 1.2.1.47
   4-trimethylammoniobutanal + H2O + NAD+ -> gamma-butyrobetaine + 2 H+ + NADH  (cytosol)
   Genes: ALDH9A1

14. HMR_6982, EC 1.4.11.1
   AKG + gamma-butyrobetaine + O2 -> CO2 + L-carnitine + succinate  (cytosol)
   Genes: BBOX1

15. HMR_6983, EC 1.14.11.4
   [protein]-L-lysine + AKG + 2 H+ + O2 -> CO2 + H2O + procollagen-5-hydroxy-L-lysine + succinate  (cytosol)
   Genes: PLOD1 or PLOD3 or PLOD2 or CERCAM

16. HMR_6984, EC 2.4.1.50
   procollagen-5-hydroxy-L-lysine + UDP-galactose -> 5-(D-galactosyloxy)-L-lysine-procollagen + H+ + UDP  (cytosol)
   Genes: PLOD3 or COLGALT1 or COLGALT2

17. HMR_6985, EC 2.4.1.66
   5-(D-galactosyloxy)-L-lysine-procollagen + UDP-glucose -> 1,2-D-glucosyl-5-D-(galactosyloxy)-L-lysine-procollagen + H+ + UDP  (cytosol)
   Genes: PLOD3

18. HMR_8025, EC 2.1.1.43
   [protein]-L-lysine + SAM -> histone-N6-methyl-L-lysine + SAH  (nucleus)
   Genes: (KMT2C and KMT2B) or (KMT2C and KMT2D) or KMT2E or SETD1A or SUV39H1 or DOT1L or EZH2 or EZH1 or NSD2 or KMT5B or ASH1L or KMT2A or KMT5C or SETDB2 or SETD1B or SETDB1 or ENSG00000145391 or NSD3 or SUV39H2 or NSD1 or SETMAR or EHMT1 or SETD2 or KMT5A or EHMT2

19. HMR_8026, EC 2.1.1.43
   histone-N6-methyl-L-lysine + SAM -> [protein]-N6,N6-dimethyl-L-lysine + SAH  (nucleus)
   Genes: (KMT2C and KMT2B) or (KMT2C and KMT2D) or KMT2E or SETD1A or SUV39H1 or DOT1L or EZH2 or EZH1 or NSD2 or KMT5B or ASH1L or KMT2A or KMT5C or SETDB2 or SETD1B or SETDB1 or ENSG00000145391 or NSD3 or SUV39H2 or NSD1 or SETMAR or EHMT1 or SETD2 or KMT5A or EHMT2

20. HMR_8027, EC 2.1.1.43
   [protein]-N6,N6-dimethyl-L-lysine + SAM -> [protein]-N6,N6,N6-trimethyl-L-lysine + SAH  (nucleus)
   Genes: (KMT2C and KMT2B) or (KMT2C and KMT2D) or KMT2E or SETD1A or SUV39H1 or DOT1L or EZH2 or EZH1 or NSD2 or KMT5B or ASH1L or KMT2A or KMT5C or SETDB2 or SETD1B or SETDB1 or ENSG00000145391 or NSD3 or SUV39H2 or NSD1 or SETMAR or EHMT1 or SETD2 or KMT5A or EHMT2

21. HMR_8029, EC 3.4.21.89, 3.4.-.-
   [protein]-N6,N6,N6-trimethyl-L-lysine + H2O -> H+ + N6,N6,N6-trimethyl-L-lysine + peptide sans lysine  (endoplasmic reticulum)
   Genes: SPCS1 and SPCS2 and SPCS3 and SEC11A and SEC11C

22. HMR_4288, EC 1.5.1.8
   AKG + H+ + lysine + NADPH -> H2O + NADP+ + saccharopine  (mitochondria)
   Genes: AASS

23. HMR_4667, EC 1.5.1.9
   H2O + NAD+ + saccharopine -> 2-aminoadipate 6-semialdehyde + glutamate + H+ + NADH  (mitochondria)
   Genes: AASS or SCCPDH
   Evidence: PMID 235294, 4774398

24. HMR_4739, EC 1.2.1.31
   2-aminoadipate 6-semialdehyde + H2O + NAD+ -> 2 H+ + L-2-aminoadipate + NADH  (mitochondria)
   Genes: ALDH7A1

25. HMR_4597, EC 2.6.1.39
   2-oxoadipate + glutamate <-> AKG + L-2-aminoadipate  (mitochondria)
   Genes: AADAT
   Evidence: PMID 8087205

26. HMR_4668, EC 1.5.1.10
   H2O + NADP+ + saccharopine -> 2-aminoadipate 6-semialdehyde + glutamate + H+ + NADPH  (mitochondria)
   Genes: AASS
   Evidence: PMID 2117549

Genes: DLD, DLST, OGDH, AASS, AADAT, DHTKD1, OGDHL, SCCPDH, ALDH7A1, MOXD1, KMT2C, KMT2B, KMT2D, KMT2E, SETD1A, SUV39H1, DOT1L, NSD2, KMT5B, ASH1L, KMT2A, KMT5C, SETDB2, SETD1B, SETDB1, ENSG00000145391, NSD3, SUV39H2, NSD1, SETMAR, EHMT1, SETD2, KMT5A, SMYD3, EHMT2, SPCS1, SPCS2, SPCS3, SEC11A, SEC11C, TMLHE, SHMT2, ALDH9A1, BBOX1, PLOD1, PLOD3, PLOD2, CERCAM, COLGALT1, COLGALT2, EZH2, EZH1

Subsystem: Lysine metabolism